One subsystem of Frigoribacterium sp. Leaf164 (dtriadis/ModelSEEDpy), a genome-scale metabolic model of Frigoribacterium sp. Leaf164: 16 reactions and 8 genes.
The model file names no subsystems; reactions are grouped by the subsystem or pathway that their identifiers have in BiGG, VMH, KEGG or MetaCyc, so a group may be only a fragment of its pathway.

- ATP + Propionyl-CoA + H2CO3 => ADP + Phosphate + H+ + D-methylmalonyl-CoA in the cytosol. Propanoyl-CoA:carbon-dioxide ligase (ADP-forming) (EC 6.4.1.3), encoded by ASF82_RS03235.
- Dihydrolipoamide + Isobutyryl-CoA <=> CoA + S-(2-Methylpropionyl)-dihydrolipoamide in the cytosol. 2-methylpropanoyl-CoA:enzyme N6-(dihydrolipoyl)lysine S-(2-methylpropanoyl)transferase (EC 2.3.1.168), encoded by ASF82_RS14840.
- Lipoamide + 2-Methyl-1-hydroxypropyl-TPP <=> TPP + S-(2-Methylpropionyl)-dihydrolipoamide in the cytosol. rxn07431 (EC 1.2.4.4), encoded by ASF82_RS14850 and ASF82_RS14845.
- TPP + H+ + 3MOP => CO2 + 2-Methyl-1-hydroxybutyl-TPP in the cytosol. rxn07434 (EC 1.2.4.4), encoded by ASF82_RS14850 and ASF82_RS14845.
- Lipoamide + 2-Methyl-1-hydroxybutyl-TPP <=> TPP + S-(2-Methylbutanoyl)-dihydrolipoamide-E in the cytosol. rxn07435 (EC 1.2.4.4), encoded by ASF82_RS14850 and ASF82_RS14845.
- Lipoamide + 3-Methyl-1-hydroxybutyl-TPP <=> TPP + S-(3-Methylbutanoyl)-dihydrolipoamide-E in the cytosol. rxn07433 (EC 1.2.4.4), encoded by ASF82_RS14850 and ASF82_RS14845.
- TPP + H+ + 3-Methyl-2-oxobutanoate => CO2 + 2-Methyl-1-hydroxypropyl-TPP in the cytosol. rxn07430 (EC 1.2.4.4), encoded by ASF82_RS14850 and ASF82_RS14845.
- TPP + H+ + 4MOP => CO2 + 3-Methyl-1-hydroxybutyl-TPP in the cytosol. rxn07432 (EC 1.2.4.4), encoded by ASF82_RS14850 and ASF82_RS14845.
- Dihydrolipoamide + Isovaleryl-CoA <=> CoA + S-(3-Methylbutanoyl)-dihydrolipoamide-E in the cytosol. 3-methylbutanoyl-CoA:enzyme N6-(dihydrolipoyl)lysine S-(3-methylbutanoyl)transferase (EC 2.3.1.168), encoded by ASF82_RS14840.
- Dihydrolipoamide + 2-Methylbutyryl-CoA <=> CoA + S-(2-Methylbutanoyl)-dihydrolipoamide-E in the cytosol. (S)-2-methylbutanoyl-CoA:enzyme N6-(dihydrolipoyl)lysine S-(2-methylbutanoyl)transferase (EC 2.3.1.168), encoded by ASF82_RS14840.
- 2-Oxoglutarate + L-Isoleucine <=> L-Glutamate + 3MOP in the cytosol. L-Isoleucine:2-oxoglutarate aminotransferase (EC 2.6.1.42), encoded by ASF82_RS07990.
- 2-Oxoglutarate + L-Valine <=> L-Glutamate + 3-Methyl-2-oxobutanoate in the cytosol. L-Valine:2-oxoglutarate aminotransferase (EC 2.6.1.42, 2.6.1.6), encoded by ASF82_RS07990.
- 2-Oxoglutarate + L-Leucine <=> L-Glutamate + 4MOP in the cytosol. L-Leucine:2-oxoglutarate aminotransferase (EC 2.6.1.42, 2.6.1.6, 2.6.1.67), encoded by ASF82_RS07990.
- H2O + Methacrylyl-CoA <=> (S)-3-Hydroxyisobutyryl-CoA in the cytosol. (S)-3-Hydroxyisobutyryl-CoA hydro-lyase (EC 4.2.1.17), encoded by ASF82_RS04440 or ASF82_RS05780.
- 2-methyl-3-hydroxy-butyryl-CoA <=> H2O + Tiglyl-CoA in the cytosol. (2S,3S)-3-Hydroxy-2-methylbutanoyl-CoA hydro-liase (EC 4.2.1.17), encoded by ASF82_RS04440 or ASF82_RS05780.
- Acetyl-CoA + Propionyl-CoA <=> CoA + 2-Methylacetoacetyl-CoA in the cytosol. acetyl-CoA:propanoyl-CoA 2-C-acetyltransferase (EC 2.3.1.16, 2.3.1.9), encoded by ASF82_RS05785.

Subsystem: Valine, leucine and isoleucine degradation